Cardiolipin Biosynthesis CL(11:0/i-16:0/17:0/23:0) (SMP0262569)

Organism: Mus musculus
Category: Metabolite Pathway / Metabolic

Summary:
Cardiolipin (CL) is an important component of the inner mitochondrial membrane where it constitutes about 20% of the total lipid composition. It is essential for the optimal function of numerous enzymes that are involved in mitochondrial energy metabolism (Wikipedia). Cardiolipin biosynthesis occurs mainly in the mitochondria, but there also exists an alternative synthesis route for CDP-diacylglycerol that takes place in the endoplasmic reticulum. This second route may supplement this pathway. All membrane-localized enzymes are coloured dark green in the image. First, dihydroxyacetone phosphate (or glycerone phosphate) from glycolysis is used by the cytosolic enzyme glycerol-3-phosphate dehydrogenase [NAD(+)] to synthesize sn-glycerol 3-phosphate. Second, the mitochondrial outer membrane enzyme glycerol-3-phosphate acyltransferase esterifies an acyl-group to the sn-1 position of sn-glycerol 3-phosphate to form 1-acyl-sn-glycerol 3-phosphate (lysophosphatidic acid or LPA). Third, the enzyme 1-acyl-sn-glycerol-3-phosphate acyltransferase converts LPA into phosphatidic acid (PA or 1,2-diacyl-sn-glycerol 3-phosphate) by esterifying an acyl-group to the sn-2 position of the glycerol backbone. PA is then transferred to the inner mitochondrial membrane to continue cardiolipin synthesis. Fourth, magnesium-dependent phosphatidate cytidylyltransferase catalyzes the conversion of PA into CDP-diacylglycerol. Fifth, CDP-diacylglycerol--glycerol-3-phosphate 3-phosphatidyltransferase synthesizes phosphatidylglycerophosphate (PGP). Sixth, phosphatidylglycerophosphatase and protein-tyrosine phosphatase dephosphorylates PGP to form phosphatidylglycerol (PG). Last, cardiolipin synthase catalyzes the synthesis of cardiolipin by transferring a phosphatidyl group from a second CDP-diacylglycerol to PG. It requires a divalent metal cation cofactor.

References:
PMID 3027100, PMID 3755721, PMID 3015943, PMID 1721057, PMID 16682971, PMID 16141072